Path2Models BMID000000142531: Penicillin and cephalosporin biosynthesis
Organism: Alteromonas macleodii (strain English Channel 673)
2 reactions and 2 genes.
The model assigns no subsystems; reactions are grouped by the KEGG pathway of their KEGG reaction, so a group may be only a fragment of its pathway. Arrows are two-way because the pipeline did not curate directions.

- H2O + penicillin ⇌ 6-aminopenicillanic acid zwitterion + fatty acid anion in the intracellular. Penicillin amidohydrolase (EC 3.5.1.11), encoded by AMEC673_07545.
- isopenicillin N(1-) + 2 H2O ⇌ N-[(5S)-5-ammonio-5-carboxylatopentanoyl]-L-cysteinyl-D-valinate + dioxygen in the intracellular. R04872 (EC 1.21.3.1), encoded by AMEC673_16595.